One subsystem of AGORA2 Staphylococcus epidermidis VCU065, a genome-scale metabolic model of Staphylococcus epidermidis VCU065, version 2.01: 18 reactions and 4 genes.

1. Hydrolysis of L-alanyl-L-aspartate, EC 3.4.11.23
   L-alanyl-L-aspartate + H2O <=> L-alanine + L-aspartate  (cytosol)
   Genes: (WP_001830397.1 or SEVCU065_RS03565) or SEVCU065_RS08515 or SEVCU065_RS06615

2. Hydrolysis of L-alanyl-L-glutamine, EC 3.4.11.23
   L-alanyl-L-glutamine + H2O <=> L-alanine + L-glutamine  (cytosol)
   Genes: (WP_001830397.1 or SEVCU065_RS03565) or SEVCU065_RS08515 or SEVCU065_RS06615

3. Hydrolysis of L-alanyl-L-glutamate, EC 3.4.11.23
   L-alanyl-L-glutamate + H2O <=> L-alanine + L-glutamate  (cytosol)
   Genes: (SEVCU065_RS03565 or WP_001830397.1) or SEVCU065_RS08515 or SEVCU065_RS06615

4. Hydrolysis of L-alanylglycine, EC 3.4.11.23
   L-alanylglycine + H2O <=> L-alanine + Glycine  (cytosol)
   Genes: (SEVCU065_RS03565 or WP_001830397.1) or SEVCU065_RS08515 or SEVCU065_RS06615

5. Hydrolysis of L-alanyl-L-histidine, EC 3.4.11.23
   L-alanyl-L-histidine + H2O <=> L-alanine + L-histidine  (cytosol)
   Genes: (WP_001830397.1 or SEVCU065_RS03565) or SEVCU065_RS08515 or SEVCU065_RS06615

6. Hydrolysis of L-alanyl-L-leucine, EC 3.4.11.23
   L-alanyl-L-leucine + H2O <=> L-alanine + L-leucine  (cytosol)
   Genes: (SEVCU065_RS03565 or WP_001830397.1) or SEVCU065_RS08515 or SEVCU065_RS06615

7. Hydrolysis of L-alanyl-L-threonine, EC 3.4.11.23
   L-alanyl-L-threonine + H2O <=> L-alanine + L-threonine  (cytosol)
   Genes: (WP_001830397.1 or SEVCU065_RS03565) or SEVCU065_RS08515 or SEVCU065_RS06615

8. Hydrolysis of L-methionyl-L-alanine, EC 3.4.11.23
   H2O + L-methionyl-L-alanine <=> L-alanine + L-methionine  (cytosol)
   Genes: (SEVCU065_RS03565 or WP_001830397.1) or SEVCU065_RS08515 or SEVCU065_RS06615

9. Hydrolysis of Glycyl-L-methionine, EC 3.4.11.23
   Glycyl-L-methionine + H2O <=> Glycine + L-methionine  (cytosol)
   Genes: (WP_001830397.1 or SEVCU065_RS03565) or SEVCU065_RS08515 or SEVCU065_RS06615

10. Hydrolysis of Glycyl-L-asparagine, EC 3.4.11.23
   Glycyl-L-asparagine + H2O <=> L-asparagine + Glycine  (cytosol)
   Genes: (SEVCU065_RS03565 or WP_001830397.1) or SEVCU065_RS08515 or SEVCU065_RS06615

11. Hydrolysis of Glycyl-L-aspartate, EC 3.4.11.23
   Glycyl-L-aspartate + H2O <=> L-aspartate + Glycine  (cytosol)
   Genes: (WP_001830397.1 or SEVCU065_RS03565) or SEVCU065_RS08515 or SEVCU065_RS06615

12. Hydrolysis of Glycyl-L-glutamine, EC 3.4.11.23
   Glycyl-L-glutamine + H2O <=> L-glutamine + Glycine  (cytosol)
   Genes: (WP_001830397.1 or SEVCU065_RS03565) or SEVCU065_RS08515 or SEVCU065_RS06615

13. Hydrolysis of Glycyl-L-glutamate, EC 3.4.11.23
   Glycyl-L-glutamate + H2O <=> L-glutamate + Glycine  (cytosol)
   Genes: (SEVCU065_RS03565 or WP_001830397.1) or SEVCU065_RS08515 or SEVCU065_RS06615

14. Hydrolysis of Glycylleucine, EC 3.4.11.2
   Glycylleucine + H2O <=> Glycine + L-leucine  (cytosol)
   Genes: (SEVCU065_RS03565 or WP_001830397.1) or SEVCU065_RS08515 or SEVCU065_RS06615

15. Hydrolysis of Glycylphenylalanine, EC 3.4.11.2
   Glycylphenylalanine + H2O <=> Glycine + L-phenylalanine  (cytosol)
   Genes: (WP_001830397.1 or SEVCU065_RS03565) or SEVCU065_RS08515 or SEVCU065_RS06615

16. Hydrolysis of Prolylglycine, EC 3.4.13.18
   Glycylproline + H2O <=> Glycine + L-proline  (cytosol)
   Genes: (SEVCU065_RS03565 or WP_001830397.1) or SEVCU065_RS08515 or SEVCU065_RS06615

17. Hydrolysis of Glycyl-L-tyrosine, EC 3.4.11.23
   Glycyl-L-tyrosine + H2O <=> Glycine + L-tyrosine  (cytosol)
   Genes: (SEVCU065_RS03565 or WP_001830397.1) or SEVCU065_RS08515 or SEVCU065_RS06615

18. Gly-Cys aminopeptidase
   Gly-Cys + H2O => L-cysteine + Glycine  (cytosol)
   Genes: (SEVCU065_RS03565 or WP_001830397.1) or SEVCU065_RS08515 or SEVCU065_RS06615

Subsystem: Peptide metabolism